One subsystem of SRR9205538.asm1 (Gibbons-Lab/2021_microbiome_course_data), a genome-scale metabolic model of an organism or community that the file does not name: 3 reactions and 3 genes.
The model file names no subsystems; reactions are grouped by the subsystem or pathway that their identifiers have in BiGG, VMH, KEGG or MetaCyc, so a group may be only a fragment of its pathway.

reaction | equation | compartment | EC | gene rule | PMID
CAt6 | Calcium [cytosol] + Sodium [extracellular space] <=> Calcium [extracellular space] + Sodium [cytosol] | several | - | k141_35_58 | -
GALt2_3 | Beta D-Galactose [extracellular space] + H+ [extracellular space] => Beta D-Galactose [cytosol] + H+ [cytosol] | several | - | - | -
NAt6 | H+ [extracellular space] + Sodium [extracellular space] => H+ [cytosol] + Sodium [cytosol] | several | - | k141_27_26 or k141_2_14 | -

Genes: k141_35_58, k141_27_26, k141_2_14

Subsystem: Secondary transporters